One subsystem of Ecoli2011-iJO1366 (ankueken/network_reduction_by_balanced_complexes), a genome-scale metabolic model of an organism or community that the file does not name: 140 reactions.
The model file names no subsystems; reactions are grouped by the subsystem or pathway that their identifiers have in BiGG, VMH, KEGG or MetaCyc, so a group may be only a fragment of its pathway.

1. Ethanolamine ammonia-lyase, EC 4.3.1.7
   Ethanolamine => Acetaldehyde + Ammonium  (cytosol)

2. Fatty-acid-CoA thioesterase (decanoate), EC 3.1.2.2
   Decanoyl-CoA (n-C10:0CoA) + H2O => CoA + Decanoate (n-C10:0) + H+  (cytosol)

3. Acyl-[acyl-carrier-protein] synthetase  (n-C10:0), EC 6.2.1.20
   ACP + ATP C10H12N5O13P3 + Decanoate (n-C10:0) => AMP C10H12N5O7P + Decanoyl-ACP (n-C10:0ACP) + Diphosphate  (cytosol)

4. 3-oxoacyl-[acyl-carrier-protein] synthase (n-C12:0), EC 2.3.1.86
   Decanoyl-ACP (n-C10:0ACP) + H+ + Malonyl-[acyl-carrier protein] => 3-Oxododecanoyl-[acyl-carrier protein] + ACP + CO2  (cytosol)

5. 3-oxoacyl-[acyl-carrier-protein] reductase (n-C12:0), EC 1.1.1.100, 2.3.1.-, 2.3.1.85
   3-Oxododecanoyl-[acyl-carrier protein] + H+ + NADPH => (R)-3-Hydroxydodecanoyl-[acyl-carrier protein] + NADP+  (cytosol)

6. 3-hydroxyacyl-[acyl-carrier-protein] dehydratase (n-C12:0), EC 2.3.1.-, 2.3.1.85, 2.3.1.86
   (R)-3-Hydroxydodecanoyl-[acyl-carrier protein] => H2O + Trans-Dodec-2-enoyl-[acyl-carrier protein]  (cytosol)

7. Enoyl-[acyl-carrier-protein] reductase (NADH) (n-C12:0), EC 2.3.1.-
   H+ + NADH + Trans-Dodec-2-enoyl-[acyl-carrier protein] => Dodecanoyl-ACP (n-C12:0ACP) + NAD+  (cytosol)

8. 3-oxoacyl-[acyl-carrier-protein] synthase (n-C14:0), EC 2.3.1.86
   Dodecanoyl-ACP (n-C12:0ACP) + H+ + Malonyl-[acyl-carrier protein] => 3-Oxotetradecanoyl-[acyl-carrier protein] + ACP + CO2  (cytosol)

9. 3-oxoacyl-[acyl-carrier-protein] reductase (n-C14:0), EC 1.1.1.100, 2.3.1.-, 2.3.1.85
   3-Oxotetradecanoyl-[acyl-carrier protein] + H+ + NADPH => (R)-3-Hydroxytetradecanoyl-[acyl-carrier protein] + NADP+  (cytosol)

10. 3-hydroxyacyl-[acyl-carrier-protein] dehydratase (n-C14:0), EC 2.3.1.-, 2.3.1.85, 2.3.1.86
   (R)-3-Hydroxytetradecanoyl-[acyl-carrier protein] => H2O + Trans-Tetradec-2-enoyl-[acyl-carrier protein]  (cytosol)

11. Enoyl-[acyl-carrier-protein] reductase (NADH) (n-C14:0), EC 2.3.1.-
   H+ + NADH + Trans-Tetradec-2-enoyl-[acyl-carrier protein] => Myristoyl-ACP (n-C14:0ACP) + NAD+  (cytosol)

12. 3-oxoacyl-[acyl-carrier-protein] synthase (n-C16:0), EC 2.3.1.86
   H+ + Malonyl-[acyl-carrier protein] + Myristoyl-ACP (n-C14:0ACP) => 3-Oxohexadecanoyl-[acyl-carrier protein] + ACP + CO2  (cytosol)

13. 3-oxoacyl-[acyl-carrier-protein] reductase (n-C16:0), EC 1.1.1.100, 2.3.1.-, 2.3.1.85
   3-Oxohexadecanoyl-[acyl-carrier protein] + H+ + NADPH => R-3-hydroxypalmitoyl-[acyl-carrier protein] + NADP+  (cytosol)

14. 3-hydroxyacyl-[acyl-carrier-protein] dehydratase (n-C16:0), EC 2.3.1.-, 2.3.1.85, 2.3.1.86
   R-3-hydroxypalmitoyl-[acyl-carrier protein] => H2O + Trans-Hexadec-2-enoyl-[acyl-carrier protein]  (cytosol)

15. Enoyl-[acyl-carrier-protein] reductase (NADH) (n-C16:0), EC 1.3.1.9
   H+ + NADH + Trans-Hexadec-2-enoyl-[acyl-carrier protein] => NAD+ + Palmitoyl-ACP (n-C16:0ACP)  (cytosol)

16. 3-oxoacyl-[acyl-carrier-protein] synthase (n-C18:0), EC 2.3.1.41
   H+ + Malonyl-[acyl-carrier protein] + Palmitoyl-ACP (n-C16:0ACP) => 3-Oxooctadecanoyl-[acyl-carrier protein] + ACP + CO2  (cytosol)

17. 3-oxoacyl-[acyl-carrier-protein] reductase (n-C18:0), EC 1.1.1.100
   3-Oxooctadecanoyl-[acyl-carrier protein] + H+ + NADPH => (R)-3-Hydroxyoctadecanoyl-[acyl-carrier protein] + NADP+  (cytosol)

18. 3-hydroxyacyl-[acyl-carrier-protein] dehydratase (n-C18:0), EC 2.3.1.-, 4.2.1.-, 4.2.1.61
   (R)-3-Hydroxyoctadecanoyl-[acyl-carrier protein] => H2O + Trans-octadec-2-enoyl-[acyl-carrier protein]  (cytosol)

19. Enoyl-[acyl-carrier-protein] reductase (NADH) (n-C18:0), EC 1.3.1.9
   H+ + NADH + Trans-octadec-2-enoyl-[acyl-carrier protein] => NAD+ + Octadecanoyl-ACP (n-C18:0ACP)  (cytosol)

20. Enoyl-[acyl-carrier-protein] reductase (NADPH) (n-C18:0), EC 1.3.1.10
   H+ + NADPH + Trans-octadec-2-enoyl-[acyl-carrier protein] => NADP+ + Octadecanoyl-ACP (n-C18:0ACP)  (cytosol)

21. 3-oxoacyl-[acyl-carrier-protein] reductase (n-C18:0), EC 1.1.1.100
   (R)-3-Hydroxyoctadecanoyl-[acyl-carrier protein] + NADP+ => 3-Oxooctadecanoyl-[acyl-carrier protein] + H+ + NADPH  (cytosol)

22. Acyl-[acyl-carrier-protein] synthetase (n-C14:0), EC 6.2.1.20
   ACP + ATP C10H12N5O13P3 + Tetradecanoate (n-C14:0) => AMP C10H12N5O7P + Myristoyl-ACP (n-C14:0ACP) + Diphosphate  (cytosol)

23. Fatty-acyl-ACP hydrolase, EC 3.1.2.14
   H2O + Myristoyl-ACP (n-C14:0ACP) => ACP + H+ + Tetradecanoate (n-C14:0)  (cytosol)

24. Acyl-[acyl-carrier-protein] synthetase  (n-C14:1), EC 6.2.1.20
   ACP + ATP C10H12N5O13P3 + Tetradecenoate (n-C14:1) => AMP C10H12N5O7P + Diphosphate + Cis-tetradec-7-enoyl-[acyl-carrier protein] (n-C14:1)  (cytosol)

25. 3-oxoacyl-[acyl-carrier-protein] synthase (n-C16:1), EC 2.3.1.41
   H+ + Malonyl-[acyl-carrier protein] + Cis-tetradec-7-enoyl-[acyl-carrier protein] (n-C14:1) => 3-oxo-cis-palm-9-eoyl-[acyl-carrier protein] + ACP + CO2  (cytosol)

26. 3-oxoacyl-[acyl-carrier-protein] reductase (n-C16:1), EC 1.1.1.100
   3-oxo-cis-palm-9-eoyl-[acyl-carrier protein] + H+ + NADPH => (R)-3-hydroxy-cis-palm-9-eoyl-[acyl-carrier protein] + NADP+  (cytosol)

27. 3-hydroxyacyl-[acyl-carrier-protein] dehydratase (n-C16:1), EC 4.2.1.61
   (R)-3-hydroxy-cis-palm-9-eoyl-[acyl-carrier protein] => H2O + Trans-3-cis-9-palmitoleoyl-[acyl-carrier protein]  (cytosol)

28. Enoyl-[acyl-carrier-protein] reductase (NADH) (n-C16:1), EC 1.3.1.9
   H+ + NADH + Trans-3-cis-9-palmitoleoyl-[acyl-carrier protein] => Cis-hexadec-9-enoyl-[acyl-carrier protein] (n-C16:1) + NAD+  (cytosol)

29. 3-oxoacyl-[acyl-carrier-protein] synthase (n-C18:1), EC 2.3.1.179
   H+ + Cis-hexadec-9-enoyl-[acyl-carrier protein] (n-C16:1) + Malonyl-[acyl-carrier protein] => 3-oxo-cis-vacc-11-enoyl-[acyl-carrier protein] + ACP + CO2  (cytosol)

30. 3-oxoacyl-[acyl-carrier-protein] reductase (n-C18:1), EC 1.1.1.100
   3-oxo-cis-vacc-11-enoyl-[acyl-carrier protein] + H+ + NADPH => (R)-3-hydroxy-cis-vacc-11-enoyl-[acyl-carrier protein] + NADP+  (cytosol)

31. 3-hydroxyacyl-[acyl-carrier-protein] dehydratase (n-C18:1), EC 4.2.1.61
   (R)-3-hydroxy-cis-vacc-11-enoyl-[acyl-carrier protein] => H2O + Trans-3-cis-11-vacceoyl-[acyl-carrier protein]  (cytosol)

32. Enoyl-[acyl-carrier-protein] reductase (NADH) (n-C18:1), EC 1.3.1.9
   H+ + NADH + Trans-3-cis-11-vacceoyl-[acyl-carrier protein] => NAD+ + Cis-octadec-11-enoyl-[acyl-carrier protein] (n-C18:1)  (cytosol)

33. Enoyl-[acyl-carrier-protein] reductase (NADPH) (n-C18:1), EC 1.3.1.10
   H+ + NADPH + Trans-3-cis-11-vacceoyl-[acyl-carrier protein] => NADP+ + Cis-octadec-11-enoyl-[acyl-carrier protein] (n-C18:1)  (cytosol)

34. Acyl-[acyl-carrier-protein] synthetase  (n-C16:0), EC 6.2.1.20
   ACP + ATP C10H12N5O13P3 + Hexadecanoate (n-C16:0) => AMP C10H12N5O7P + Palmitoyl-ACP (n-C16:0ACP) + Diphosphate  (cytosol)

35. Fatty-acyl-ACP hydrolase, EC 3.1.2.14
   H2O + Palmitoyl-ACP (n-C16:0ACP) => ACP + H+ + Hexadecanoate (n-C16:0)  (cytosol)

36. Acyl-[acyl-carrier-protein] synthetase  (n-C16:1)
   ACP + ATP C10H12N5O13P3 + Hexadecenoate (n-C16:1) => AMP C10H12N5O7P + Cis-hexadec-9-enoyl-[acyl-carrier protein] (n-C16:1) + Diphosphate  (cytosol)

37. Fatty-acyl-ACP hydrolase, EC 3.1.2.14
   H2O + Cis-hexadec-9-enoyl-[acyl-carrier protein] (n-C16:1) => ACP + H+ + Hexadecenoate (n-C16:1)  (cytosol)

38. Acyl-[acyl-carrier-protein] synthetase  (n-C18:1)
   ACP + ATP C10H12N5O13P3 + Octadecenoate (n-C18:1) => AMP C10H12N5O7P + Cis-octadec-11-enoyl-[acyl-carrier protein] (n-C18:1) + Diphosphate  (cytosol)

39. Acyl-[acyl-carrier-protein] synthetase  (n-C18:0), EC 6.2.1.20
   ACP + ATP C10H12N5O13P3 + Octadecanoate (n-C18:0) => AMP C10H12N5O7P + Octadecanoyl-ACP (n-C18:0ACP) + Diphosphate  (cytosol)

40. Acyl-[acyl-carrier-protein] synthetase  (n-C12:0), EC 6.2.1.
   ACP + ATP C10H12N5O13P3 + Dodecanoate (n-C12:0) => AMP C10H12N5O7P + Dodecanoyl-ACP (n-C12:0ACP) + Diphosphate  (cytosol)

41. Fatty-acyl-ACP hydrolase, EC 3.1.2.21
   Dodecanoyl-ACP (n-C12:0ACP) + H2O => ACP + Dodecanoate (n-C12:0) + H+  (cytosol)

42. Acyl-[acyl-carrier-protein] synthetase  (n-C8:0), EC 6.2.1.
   ACP + ATP C10H12N5O13P3 + Octanoate (n-C8:0) => AMP C10H12N5O7P + Octanoyl-ACP (n-C8:0ACP) + Diphosphate  (cytosol)

43. 3-oxoacyl-[acyl-carrier-protein] synthase (n-C10:0), EC 2.3.1.86
   H+ + Malonyl-[acyl-carrier protein] + Octanoyl-ACP (n-C8:0ACP) => 3-Oxodecanoyl-[acyl-carrier protein] + ACP + CO2  (cytosol)

44. 3-oxoacyl-[acyl-carrier-protein] reductase (n-C10:0), EC 1.1.1.100, 2.3.1.-, 2.3.1.85
   3-Oxodecanoyl-[acyl-carrier protein] + H+ + NADPH => (R)-3-Hydroxydecanoyl-[acyl-carrier protein] + NADP+  (cytosol)

45. 3-hydroxyacyl-[acyl-carrier-protein] dehydratase (n-C10:0), EC 2.3.1.-, 2.3.1.85, 2.3.1.86
   (R)-3-Hydroxydecanoyl-[acyl-carrier protein] => H2O + Trans-Dec-2-enoyl-[acyl-carrier protein]  (cytosol)

46. Enoyl-[acyl-carrier-protein] reductase (NADH) (n-C10:0), EC 2.3.1.-
   H+ + NADH + Trans-Dec-2-enoyl-[acyl-carrier protein] => Decanoyl-ACP (n-C10:0ACP) + NAD+  (cytosol)

47. Fatty-acyl-ACP hydrolase, EC 3.1.2.21
   Decanoyl-ACP (n-C10:0ACP) + H2O => ACP + Decanoate (n-C10:0) + H+  (cytosol)

48. Enoyl-[acyl-carrier-protein] reductase (NADPH) (n-C10:0), EC 2.3.1.86
   H+ + NADPH + Trans-Dec-2-enoyl-[acyl-carrier protein] => Decanoyl-ACP (n-C10:0ACP) + NADP+  (cytosol)

49. Trans-2-decenoyl-ACP isomerase
   Trans-Dec-2-enoyl-[acyl-carrier protein] => Cis-dec-3-enoyl-[acyl-carrier protein] (n-C10:1)  (cytosol)

50. 3-oxoacyl-[acyl-carrier-protein] synthase (n-C12:1), EC 2.3.1.41
   Cis-dec-3-enoyl-[acyl-carrier protein] (n-C10:1) + H+ + Malonyl-[acyl-carrier protein] => 3-oxo-cis-dodec-5-enoyl-[acyl-carrier protein] + ACP + CO2  (cytosol)

51. 3-oxoacyl-[acyl-carrier-protein] reductase (n-C12:1), EC 1.1.1.100
   3-oxo-cis-dodec-5-enoyl-[acyl-carrier protein] + H+ + NADPH => (R)-3-hydroxy-cis-dodec-5-enoyl-[acyl-carrier protein] + NADP+  (cytosol)

52. 3-hydroxyacyl-[acyl-carrier-protein] dehydratase (n-C12:1), EC 4.2.1.61
   (R)-3-hydroxy-cis-dodec-5-enoyl-[acyl-carrier protein] => H2O + Trans-3-cis-5-dodecenoyl-[acyl-carrier protein]  (cytosol)

53. Enoyl-[acyl-carrier-protein] reductase (NADH) (n-C12:1), EC 1.3.1.9
   H+ + NADH + Trans-3-cis-5-dodecenoyl-[acyl-carrier protein] => Cis-dodec-5-enoyl-[acyl-carrier protein] (n-C12:1) + NAD+  (cytosol)

54. 3-oxoacyl-[acyl-carrier-protein] synthase (n-C14:1), EC 2.3.1.41
   Cis-dodec-5-enoyl-[acyl-carrier protein] (n-C12:1) + H+ + Malonyl-[acyl-carrier protein] => 3-oxo-cis-myristol-7-eoyl-[acyl-carrier protein] + ACP + CO2  (cytosol)

55. 3-oxoacyl-[acyl-carrier-protein] reductase (n-C14:1), EC 1.1.1.100
   3-oxo-cis-myristol-7-eoyl-[acyl-carrier protein] + H+ + NADPH => (R)-3-hydroxy-cis-myristol-7-eoyl-[acyl-carrier protein] + NADP+  (cytosol)

56. 3-hydroxyacyl-[acyl-carrier-protein] dehydratase (n-C14:1), EC 4.2.1.61
   (R)-3-hydroxy-cis-myristol-7-eoyl-[acyl-carrier protein] => H2O + Trans-3-cis-7-myristoleoyl-[acyl-carrier protein]  (cytosol)

57. Enoyl-[acyl-carrier-protein] reductase (NADH) (n-C14:1), EC 1.3.1.9
   H+ + NADH + Trans-3-cis-7-myristoleoyl-[acyl-carrier protein] => NAD+ + Cis-tetradec-7-enoyl-[acyl-carrier protein] (n-C14:1)  (cytosol)

58. Fatty-acyl-ACP hydrolase, EC 3.1.2.14
   H2O + Cis-tetradec-7-enoyl-[acyl-carrier protein] (n-C14:1) => ACP + H+ + Tetradecenoate (n-C14:1)  (cytosol)

59. Enoyl-[acyl-carrier-protein] reductase (NADPH) (n-C14:1), EC 1.3.1.10
   H+ + NADPH + Trans-3-cis-7-myristoleoyl-[acyl-carrier protein] => NADP+ + Cis-tetradec-7-enoyl-[acyl-carrier protein] (n-C14:1)  (cytosol)

60. Enoyl-[acyl-carrier-protein] reductase (NADPH) (n-C12:1), EC 1.3.1.10
   H+ + NADPH + Trans-3-cis-5-dodecenoyl-[acyl-carrier protein] => Cis-dodec-5-enoyl-[acyl-carrier protein] (n-C12:1) + NADP+  (cytosol)

61. Trans-2-decenoyl-ACP isomerase
   Cis-dec-3-enoyl-[acyl-carrier protein] (n-C10:1) => Trans-Dec-2-enoyl-[acyl-carrier protein]  (cytosol)

62. 3-oxoacyl-[acyl-carrier-protein] reductase (n-C10:0), EC 1.1.1.100, 2.3.1.-, 2.3.1.85
   (R)-3-Hydroxydecanoyl-[acyl-carrier protein] + NADP+ => 3-Oxodecanoyl-[acyl-carrier protein] + H+ + NADPH  (cytosol)

63. Fatty-acyl-ACP hydrolase, EC 3.1.2.21
   H2O + Octanoyl-ACP (n-C8:0ACP) => ACP + H+ + Octanoate (n-C8:0)  (cytosol)

64. Enoyl-[acyl-carrier-protein] reductase (NADPH) (n-C16:1), EC 1.3.1.10
   H+ + NADPH + Trans-3-cis-9-palmitoleoyl-[acyl-carrier protein] => Cis-hexadec-9-enoyl-[acyl-carrier protein] (n-C16:1) + NADP+  (cytosol)

65. Enoyl-[acyl-carrier-protein] reductase (NADPH) (n-C16:0), EC 1.3.1.10
   H+ + NADPH + Trans-Hexadec-2-enoyl-[acyl-carrier protein] => NADP+ + Palmitoyl-ACP (n-C16:0ACP)  (cytosol)

66. 3-oxoacyl-[acyl-carrier-protein] reductase (n-C16:0), EC 1.1.1.100, 2.3.1.-, 2.3.1.85
   R-3-hydroxypalmitoyl-[acyl-carrier protein] + NADP+ => 3-Oxohexadecanoyl-[acyl-carrier protein] + H+ + NADPH  (cytosol)

67. Enoyl-[acyl-carrier-protein] reductase (NADPH) (n-C14:0), EC 2.3.1.86
   H+ + NADPH + Trans-Tetradec-2-enoyl-[acyl-carrier protein] => Myristoyl-ACP (n-C14:0ACP) + NADP+  (cytosol)

68. 3-oxoacyl-[acyl-carrier-protein] reductase (n-C14:0), EC 1.1.1.100, 2.3.1.-, 2.3.1.85
   (R)-3-Hydroxytetradecanoyl-[acyl-carrier protein] + NADP+ => 3-Oxotetradecanoyl-[acyl-carrier protein] + H+ + NADPH  (cytosol)

69. Enoyl-[acyl-carrier-protein] reductase (NADPH) (n-C12:0), EC 2.3.1.86
   H+ + NADPH + Trans-Dodec-2-enoyl-[acyl-carrier protein] => Dodecanoyl-ACP (n-C12:0ACP) + NADP+  (cytosol)

70. 3-oxoacyl-[acyl-carrier-protein] reductase (n-C12:0), EC 1.1.1.100, 2.3.1.-, 2.3.1.85
   (R)-3-Hydroxydodecanoyl-[acyl-carrier protein] + NADP+ => 3-Oxododecanoyl-[acyl-carrier protein] + H+ + NADPH  (cytosol)

71. Fatty-acid-CoA thioesterase (octanoate)
   H2O + Octanoyl-CoA (n-C8:0CoA) => CoA + H+ + Octanoate (n-C8:0)  (cytosol)

72. Fatty-acid-CoA ligase (dodecanoate transport via vectoral Co-A coupling)
   ATP C10H12N5O13P3 [cytosol] + CoA [cytosol] + Dodecanoate (n-C12:0) [periplasm] + H+ [periplasm] => AMP C10H12N5O7P [cytosol] + Dodecanoyl-CoA (n-C12:0CoA) [cytosol] + H+ [cytosol] + Diphosphate [cytosol]

73. Fatty-acid-CoA thioesterase (dodecanoate), EC 3.1.2.2
   Dodecanoyl-CoA (n-C12:0CoA) + H2O => CoA + Dodecanoate (n-C12:0) + H+  (cytosol)

74. Fatty-acid-CoA ligase (tetradecanoate transport via vectoral Co-A coupling)
   ATP C10H12N5O13P3 [cytosol] + CoA [cytosol] + H+ [periplasm] + Tetradecanoate (n-C14:0) [periplasm] => AMP C10H12N5O7P [cytosol] + H+ [cytosol] + Diphosphate [cytosol] + Tetradecanoyl-CoA (n-C14:0CoA) [cytosol]

75. Fatty-acid-CoA thioesterase (tetradecanoate), EC 3.1.2.2
   H2O + Tetradecanoyl-CoA (n-C14:0CoA) => CoA + H+ + Tetradecanoate (n-C14:0)  (cytosol)

76. Fatty-acid-CoA ligase (tetradecenoate transport via vectoral Co-A coupling)
   ATP C10H12N5O13P3 [cytosol] + CoA [cytosol] + H+ [periplasm] + Tetradecenoate (n-C14:1) [periplasm] => AMP C10H12N5O7P [cytosol] + H+ [cytosol] + Diphosphate [cytosol] + Tetradecenoyl-CoA (n-C14:1CoA) [cytosol]

77. Fatty-acid-CoA thioesterase (tetradecenoate)
   H2O + Tetradecenoyl-CoA (n-C14:1CoA) => CoA + H+ + Tetradecenoate (n-C14:1)  (cytosol)

78. Fatty-acid-CoA ligase (hexadecanoate transport via vectoral Co-A coupling)
   ATP C10H12N5O13P3 [cytosol] + CoA [cytosol] + H+ [periplasm] + Hexadecanoate (n-C16:0) [periplasm] => AMP C10H12N5O7P [cytosol] + H+ [cytosol] + Palmitoyl-CoA (n-C16:0CoA) [cytosol] + Diphosphate [cytosol]

79. Fatty-acid-CoA thioesterase (hexadecanoate), EC 3.1.2.2, 3.1.2.22
   H2O + Palmitoyl-CoA (n-C16:0CoA) => CoA + H+ + Hexadecanoate (n-C16:0)  (cytosol)

80. Fatty-acid-CoA ligase (hexadecenoate transport via vectoral Co-A coupling)
   ATP C10H12N5O13P3 [cytosol] + CoA [cytosol] + H+ [periplasm] + Hexadecenoate (n-C16:1) [periplasm] => AMP C10H12N5O7P [cytosol] + H+ [cytosol] + Hexadecenoyl-CoA (n-C16:1CoA) [cytosol] + Diphosphate [cytosol]

81. Fatty-acid-CoA thioesterase (hexadecenoate)
   H2O + Hexadecenoyl-CoA (n-C16:1CoA) => CoA + H+ + Hexadecenoate (n-C16:1)  (cytosol)

82. Fatty-acid-CoA ligase (octadecanoate transport via vectoral Co-A coupling)
   ATP C10H12N5O13P3 [cytosol] + CoA [cytosol] + H+ [periplasm] + Octadecanoate (n-C18:0) [periplasm] => AMP C10H12N5O7P [cytosol] + H+ [cytosol] + Diphosphate [cytosol] + Stearoyl-CoA (n-C18:0CoA) [cytosol]

83. Fatty-acid-CoA thioesterase (octadecanoate), EC 3.1.2.2
   H2O + Stearoyl-CoA (n-C18:0CoA) => CoA + H+ + Octadecanoate (n-C18:0)  (cytosol)

84. Fatty-acid-CoA ligase (octadecenoate transport via vectoral Co-A coupling)
   ATP C10H12N5O13P3 [cytosol] + CoA [cytosol] + H+ [periplasm] + Octadecenoate (n-C18:1) [periplasm] => AMP C10H12N5O7P [cytosol] + H+ [cytosol] + Octadecenoyl-CoA (n-C18:1CoA) [cytosol] + Diphosphate [cytosol]

85. Fatty-acid-CoA thioesterase (octadecenoate)
   H2O + Octadecenoyl-CoA (n-C18:1CoA) => CoA + H+ + Octadecenoate (n-C18:1)  (cytosol)

86. Fatty-acid-CoA ligase (hexanoate transport via vectoral Co-A coupling)
   ATP C10H12N5O13P3 [cytosol] + CoA [cytosol] + H+ [periplasm] + Hexanoate (n-C6:0) [periplasm] => AMP C10H12N5O7P [cytosol] + H+ [cytosol] + Hexanoyl-CoA (n-C6:0CoA) [cytosol] + Diphosphate [cytosol]

87. Fatty-acid-CoA thioesterase (hexanoate)
   H2O + Hexanoyl-CoA (n-C6:0CoA) => CoA + H+ + Hexanoate (n-C6:0)  (cytosol)

88. Glucose-1-phosphate thymidylyltransferase, EC 2.7.7.24
   DTTP C10H13N2O14P3 + D-Glucose 1-phosphate + H+ => DTDPglucose + Diphosphate  (cytosol)

89. DTDPglucose 4,6-dehydratase, EC 4.2.1.46
   DTDPglucose => DTDP-4-dehydro-6-deoxy-D-glucose + H2O  (cytosol)

90. DTDP-4-amino-4,6-dideoxy-D-glucose transaminase, EC 2.6.1.59
   DTDP-4-dehydro-6-deoxy-D-glucose + glu-L => 2-Oxoglutarate + DTDP-4-amino-4,6-dideoxy-D-galactose  (cytosol)

91. DTDP-4-amino-4,6-dideoxy-D-glucose acetyltransferase, EC 2.3.1.210
   Acetyl-CoA + DTDP-4-amino-4,6-dideoxy-D-galactose => CoA + DTDP-4-acetamido-4,6-dideoxy-D-galactose + H+  (cytosol)

92. DTDP-N-4-acetamido-4,6-dideoxy-D-galactose transferase, EC 2.4.1.325
   DTDP-4-acetamido-4,6-dideoxy-D-galactose + Undecaprenyl-diphospho-N-acetylglucosamine-N-acetylmannosaminuronate => DTDP C10H13N2O11P2 + H+ + Undecaprenyl-diphospho N-acetylglucosamine-N-acetylmannosaminuronate-N-acetamido-4,6-dideoxy-D-galactose  (cytosol)

93. DTDP-4-dehydrorhamnose 3,5-epimerase, EC 5.1.3.13
   DTDP-4-dehydro-6-deoxy-D-glucose => DTDP-4-dehydro-6-deoxy-L-mannose  (cytosol)

94. DTDP-4-dehydrorhamnose reductase, EC 1.1.1.133
   DTDP-4-dehydro-6-deoxy-L-mannose + H+ + NADPH => DTDP-L-rhamnose + NADP+  (cytosol)

95. UTP-glucose-1-phosphate uridylyltransferase (irreversible), EC 2.7.7.64, 2.7.7.9
   D-Glucose 1-phosphate + H+ + UTP C9H11N2O15P3 => Diphosphate + UDPglucose  (cytosol)

96. UDPglucose 6-dehydrogenase, EC 1.1.1.22
   H2O + 2 NAD+ + UDPglucose => 3 H+ + 2 NADH + UDP-D-glucuronate  (cytosol)

97. Glutamine-fructose-6-phosphate transaminase, EC 2.6.1.16
   D-Fructose 6-phosphate + gln-L => D-Glucosamine 6-phosphate + glu-L  (cytosol)

98. Phosphoglucosamine mutase, EC 5.4.2.10
   D-Glucosamine 6-phosphate => D-Glucosamine 1-phosphate  (cytosol)

99. Glucosamine-1-phosphate N-acetyltransferase, EC 2.3.1.157, 2.3.1.4
   Acetyl-CoA + D-Glucosamine 1-phosphate => N-Acetyl-D-glucosamine 1-phosphate + CoA + H+  (cytosol)

100. UDP-N-acetylglucosamine diphosphorylase, EC 2.7.7.23
   N-Acetyl-D-glucosamine 1-phosphate + H+ + UTP C9H11N2O15P3 => Diphosphate + UDP-N-acetyl-D-glucosamine  (cytosol)

101. UDP-N-acetylglucosamine:undecaprenylphosphate N-acetylglucosamine -1-phosphate transferase
   UDP-N-acetyl-D-glucosamine + Undecaprenyl phosphate => UMP C9H11N2O9P + Undecaprenyl diphospho N-acetyl-glucosamine  (cytosol)

102. UDP-N-acetyl-D-mannosaminuronic acid transferase, EC 2.4.1.180
   UDP-N-acetyl-D-mannosaminouronate + Undecaprenyl diphospho N-acetyl-glucosamine => H+ + UDP C9H11N2O12P2 + Undecaprenyl-diphospho-N-acetylglucosamine-N-acetylmannosaminuronate  (cytosol)

103. UDP-N-acetylglucosamine 2-epimerase, EC 5.1.3.14
   UDP-N-acetyl-D-glucosamine => UDP-N-acetyl-D-mannosamine  (cytosol)

104. UDP-N-acetyl-D-mannosamine oxidoreductase, EC 1.1.1.336
   H2O + 2 NAD+ + UDP-N-acetyl-D-mannosamine => 3 H+ + 2 NADH + UDP-N-acetyl-D-mannosaminouronate  (cytosol)

105. UDP-N-acetylglucosamine 2-epimerase, EC 5.1.3.14
   UDP-N-acetyl-D-mannosamine => UDP-N-acetyl-D-glucosamine  (cytosol)

106. UDP-N-acetylglucosamine 1-carboxyvinyltransferase, EC 2.5.1.7
   Phosphoenolpyruvate + UDP-N-acetyl-D-glucosamine => Phosphate + UDP-N-acetyl-3-O-(1-carboxyvinyl)-D-glucosamine  (cytosol)

107. UDP-N-acetylenolpyruvoylglucosamine reductase, EC 1.3.1.98
   H+ + NADPH + UDP-N-acetyl-3-O-(1-carboxyvinyl)-D-glucosamine => NADP+ + UDP-N-acetylmuramate  (cytosol)

108. UDP-N-acetylmuramoyl-L-alanine synthetase, EC 6.3.2.8
   ala-L + ATP C10H12N5O13P3 + UDP-N-acetylmuramate => ADP C10H12N5O10P2 + H+ + Phosphate + UDP-N-acetylmuramoyl-L-alanine  (cytosol)

109. UDP-N-acetylmuramoyl-L-alanyl-D-glutamate synthetase, EC 6.3.2.9
   ATP C10H12N5O13P3 + glu-D + UDP-N-acetylmuramoyl-L-alanine => ADP C10H12N5O10P2 + H+ + Phosphate + UDP-N-acetylmuramoyl-L-alanyl-D-glutamate  (cytosol)

110. UDP-N-acetylmuramoyl-L-alanyl-D-glutamyl-meso-2,6-diaminopimelate synthetase, EC 6.3.2.13
   Meso-2,6-Diaminoheptanedioate + ATP C10H12N5O13P3 + UDP-N-acetylmuramoyl-L-alanyl-D-glutamate => ADP C10H12N5O10P2 + H+ + Phosphate + UDP-N-acetylmuramoyl-L-alanyl-D-gamma-glutamyl-meso-2,6-diaminopimelate  (cytosol)

111. UDP-N-acetylmuramoyl-L-alanyl-D-glutamyl-meso-2,6-diaminopimeloyl-D-alanyl-D-alanine synthetase, EC 6.3.2.10
   D-Alanyl-D-alanine + ATP C10H12N5O13P3 + UDP-N-acetylmuramoyl-L-alanyl-D-gamma-glutamyl-meso-2,6-diaminopimelate => ADP C10H12N5O10P2 + H+ + Phosphate + UDP-N-acetylmuramoyl-L-alanyl-D-glutamyl-meso-2,6-diaminopimeloyl-D-alanyl-D-alanine  (cytosol)

112. Phospho-N-acetylmuramoyl-pentapeptide-transferase (meso-2,6-diaminopimelate), EC 2.7.8.13
   Undecaprenyl phosphate + UDP-N-acetylmuramoyl-L-alanyl-D-glutamyl-meso-2,6-diaminopimeloyl-D-alanyl-D-alanine => Undecaprenyl-diphospho-N-acetylmuramoyl-L-alanyl-D-glutamyl-meso-2,6-diaminopimeloyl-D-alanyl-D-alanine + UMP C9H11N2O9P  (cytosol)

113. UDP-N-acetylglucosamine-N-acetylmuramyl-(pentapeptide)pyrophosphoryl-undecaprenol N-acetylglucosamine transferase, EC 2.4.1.227
   UDP-N-acetyl-D-glucosamine + Undecaprenyl-diphospho-N-acetylmuramoyl-L-alanyl-D-glutamyl-meso-2,6-diaminopimeloyl-D-alanyl-D-alanine => H+ + Undecaprenyl-diphospho-N-acetylmuramoyl-(N-acetylglucosamine)-L-ala-D-glu-meso-2,6-diaminopimeloyl-D-ala-D-ala + UDP C9H11N2O12P2  (cytosol)

114. Phosphoglucosamine mutase, EC 5.4.2.10
   D-Glucosamine 1-phosphate => D-Glucosamine 6-phosphate  (cytosol)

115. Glutamate racemase, EC 5.1.1.3
   glu-L => glu-D  (cytosol)

116. Glutamate racemase, EC 5.1.1.3
   glu-D => glu-L  (cytosol)

117. Undecaprenyl-diphosphatase
   H2O + Undecaprenyl diphosphate => H+ + Phosphate + Undecaprenyl phosphate  (cytosol)

118. Undecaprenyl-diphosphatase (periplasm)
   H2O + Undecaprenyl diphosphate => H+ + Phosphate + Undecaprenyl phosphate  (periplasm)

119. 3-hydroxyacyl-[acyl-carrier-protein] dehydratase (n-C4:0), EC 4.2.1.58
   (3R)-3-Hydroxyacyl-[acyl-carrier protein] => But-2-enoyl-[acyl-carrier protein] + H2O  (cytosol)

120. Enoyl-[acyl-carrier-protein] reductase (NADH) (n-C4:0), EC 2.3.1.-
   But-2-enoyl-[acyl-carrier protein] + H+ + NADH => Butyryl-ACP (n-C4:0ACP) + NAD+  (cytosol)

121. 3-oxoacyl-[acyl-carrier-protein] synthase (n-C6:0), EC 2.3.1.86
   Butyryl-ACP (n-C4:0ACP) + H+ + Malonyl-[acyl-carrier protein] => 3-Oxohexanoyl-[acyl-carrier protein] + ACP + CO2  (cytosol)

122. 3-oxoacyl-[acyl-carrier-protein] reductase (n-C6:0), EC 1.1.1.100, 2.3.1.-, 2.3.1.85
   3-Oxohexanoyl-[acyl-carrier protein] + H+ + NADPH => (R)-3-Hydroxyhexanoyl-[acyl-carrier protein] + NADP+  (cytosol)

123. 3-hydroxyacyl-[acyl-carrier-protein] dehydratase (n-C6:0), EC 2.3.1.-, 2.3.1.85, 2.3.1.86
   (R)-3-Hydroxyhexanoyl-[acyl-carrier protein] => H2O + Trans-Hex-2-enoyl-[acyl-carrier protein]  (cytosol)

124. Enoyl-[acyl-carrier-protein] reductase (NADH) (n-C6:0), EC 2.3.1.-
   H+ + NADH + Trans-Hex-2-enoyl-[acyl-carrier protein] => Hexanoyl-ACP (n-C6:0ACP) + NAD+  (cytosol)

125. 3-oxoacyl-[acyl-carrier-protein] synthase (n-C8:0), EC 2.3.1.86
   H+ + Hexanoyl-ACP (n-C6:0ACP) + Malonyl-[acyl-carrier protein] => 3-Oxooctanoyl-[acyl-carrier protein] + ACP + CO2  (cytosol)

126. 3-oxoacyl-[acyl-carrier-protein] reductase (n-C8:0), EC 1.1.1.100, 2.3.1.-, 2.3.1.85
   3-Oxooctanoyl-[acyl-carrier protein] + H+ + NADPH => (R)-3-Hydroxyoctanoyl-[acyl-carrier protein] + NADP+  (cytosol)

127. 3-hydroxyacyl-[acyl-carrier-protein] dehydratase (n-C8:0), EC 2.3.1.-, 2.3.1.85, 2.3.1.86
   (R)-3-Hydroxyoctanoyl-[acyl-carrier protein] => H2O + Trans-Oct-2-enoyl-[acyl-carrier protein]  (cytosol)

128. Enoyl-[acyl-carrier-protein] reductase (NADH) (n-C8:0), EC 2.3.1.-
   H+ + NADH + Trans-Oct-2-enoyl-[acyl-carrier protein] => NAD+ + Octanoyl-ACP (n-C8:0ACP)  (cytosol)

129. Enoyl-[acyl-carrier-protein] reductase (NADPH) (n-C8:0), EC 2.3.1.86
   H+ + NADPH + Trans-Oct-2-enoyl-[acyl-carrier protein] => NADP+ + Octanoyl-ACP (n-C8:0ACP)  (cytosol)

130. 3-oxoacyl-[acyl-carrier-protein] reductase (n-C8:0), EC 1.1.1.100, 2.3.1.-, 2.3.1.85
   (R)-3-Hydroxyoctanoyl-[acyl-carrier protein] + NADP+ => 3-Oxooctanoyl-[acyl-carrier protein] + H+ + NADPH  (cytosol)

131. Enoyl-[acyl-carrier-protein] reductase (NADPH) (n-C6:0), EC 2.3.1.86
   H+ + NADPH + Trans-Hex-2-enoyl-[acyl-carrier protein] => Hexanoyl-ACP (n-C6:0ACP) + NADP+  (cytosol)

132. 3-oxoacyl-[acyl-carrier-protein] reductase (n-C6:0), EC 1.1.1.100, 2.3.1.-, 2.3.1.85
   (R)-3-Hydroxyhexanoyl-[acyl-carrier protein] + NADP+ => 3-Oxohexanoyl-[acyl-carrier protein] + H+ + NADPH  (cytosol)

133. Enoyl-[acyl-carrier-protein] reductase (NADPH) (n-C4:0), EC 2.3.1.86
   But-2-enoyl-[acyl-carrier protein] + H+ + NADPH => Butyryl-ACP (n-C4:0ACP) + NADP+  (cytosol)

134. 3-oxoacyl-[acyl-carrier-protein] reductase (n-C4:0), EC 1.1.1.100
   Acetoacetyl-ACP + H+ + NADPH => (3R)-3-Hydroxyacyl-[acyl-carrier protein] + NADP+  (cytosol)

135. 3-oxoacyl-[acyl-carrier-protein] reductase (n-C4:0), EC 1.1.1.100
   (3R)-3-Hydroxyacyl-[acyl-carrier protein] + NADP+ => Acetoacetyl-ACP + H+ + NADPH  (cytosol)

136. D-alanine-D-alanine ligase (reversible), EC 6.3.2.4
   2 ala-D + ATP C10H12N5O13P3 => ADP C10H12N5O10P2 + D-Alanyl-D-alanine + H+ + Phosphate  (cytosol)

137. D-alanine-D-alanine ligase (reversible), EC 6.3.2.4
   ADP C10H12N5O10P2 + D-Alanyl-D-alanine + H+ + Phosphate => 2 ala-D + ATP C10H12N5O13P3  (cytosol)

138. GDP-mannose mannosyl hydrolase
   GDP-D-mannose + H2O => GDP C10H12N5O11P2 + H+ + D-Mannose  (cytosol)

139. GDP-mannose phyrophosphatase, EC 3.6.1.-, 3.6.1.21
   GDP-D-mannose + H2O => GMP C10H12N5O8P + 2 H+ + D-Mannose 1-phosphate  (cytosol)

140. Mannose-1-phosphate guanylyltransferase (GDP), EC 2.7.7.22
   GDP C10H12N5O11P2 + H+ + D-Mannose 1-phosphate => GDP-D-mannose + Phosphate  (cytosol)

Subsystem: Cell Envelope Biosynthesis